Novobiocin biosynthesis - Klebsiella pneumoniae subsp. rhinoscleromatis SB3432
KEGG pathway kpr00401
Organism: Klebsiella pneumoniae subsp. rhinoscleromatis SB3432 (Prokaryotes > Bacteria > Enterobacteria > Klebsiella)
Projected from a reference pathway through KEGG orthologs, so not all of it need apply to this organism.
Class: Metabolism > Biosynthesis of other secondary metabolites

## Reactions
* L-Tyrosine <=> 3-(4-Hydroxyphenyl)pyruvate. L-Tyrosine + 2-Oxoglutarate <=> 3-(4-Hydroxyphenyl)pyruvate + L-Glutamate (R00734, EC 2.6.1.1, 2.6.1.57, 2.6.1.9). Catalysed by aspartate aminotransferase: aspC (KPR_3623); histidinol-phosphate aminotransferase: hisC (KPR_1625); aromatic-amino-acid transaminase: tyrB (KPR_0423).
* Prephenate => 3-(4-Hydroxyphenyl)pyruvate. Prephenate + NAD+ <=> 3-(4-Hydroxyphenyl)pyruvate + CO2 + NADH + H+ (R01728, EC 1.3.1.12). Catalysed by chorismate mutase / prephenate dehydrogenase: unnamed protein product (KPR_1351).
